# Vitamin B6 metabolism - Listeria monocytogenes EGD-e (serotype 1/2a)
KEGG pathway lmo00750
Organism: Listeria monocytogenes EGD-e (serotype 1/2a) (Prokaryotes > Bacteria > Bacilli > Listeria)
Projected from a reference pathway through KEGG orthologs, so not all of it need apply to this organism.
Class: Metabolism > Metabolism of cofactors and vitamins

Reactions:
- 2-Oxo-3-hydroxy-4-phosphobutanoate <=> O-Phospho-4-hydroxy-L-threonine. O-Phospho-4-hydroxy-L-threonine + 2-Oxoglutarate <=> 2-Oxo-3-hydroxy-4-phosphobutanoate + L-Glutamate (R05085, EC 2.6.1.52). Catalysed by phosphoserine aminotransferase: serC (lmo2825).
- D-Ribose 5-phosphate + D-Glyceraldehyde 3-phosphate + L-Glutamine => Pyridoxal phosphate. D-Ribose 5-phosphate + D-Glyceraldehyde 3-phosphate + L-Glutamine <=> Pyridoxal phosphate + L-Glutamate + 3 H2O + Orthophosphate (R10089, EC 4.3.3.6). Catalysed by pyridoxal 5'-phosphate synthase pdxS subunit: lmo2101; pyridoxal 5'-phosphate synthase pdxT subunit: lmo2102.
- O-Phospho-4-hydroxy-L-threonine => 4-Hydroxy-L-threonine. O-Phospho-4-hydroxy-L-threonine + H2O <=> 4-Hydroxy-L-threonine + Orthophosphate (R05086, EC 4.2.3.1). Catalysed by threonine synthase: thrC (lmo2546).
- Pyridoxal => Pyridoxal phosphate. ATP + Pyridoxal <=> ADP + Pyridoxal phosphate (R00174, EC 2.7.1.35). Catalysed by pyridoxine kinase: thiD (lmo0662).
- Pyridoxine => Pyridoxine phosphate. ATP + Pyridoxine <=> ADP + Pyridoxine phosphate (R01909, EC 2.7.1.35). Catalysed by pyridoxine kinase: thiD.
- Pyridoxamine => Pyridoxamine phosphate. ATP + Pyridoxamine <=> ADP + Pyridoxamine phosphate (R02493, EC 2.7.1.35). Catalysed by pyridoxine kinase: thiD.

Modules complete in this genome:
- Pyridoxal phosphate biosynthesis, R5P + glyceraldehyde-3P + glutamine => pyridoxal-P (M00916)
